One subsystem of workspaceWorkingMsiModel25Aug (franciscozorrilla/Chalmers-iGEM2018), a genome-scale metabolic model of an organism or community that the file does not name: 6 reactions.

- m00206c + m01371c → m00218c + m01285c. HMR_7617 (EC 2.7.10.1, 2.7.10.2, 2.7.12.1, 2.7.12.2), no gene assigned.
- m00218c + m02040c → m00206c + m02751c. HMR_7618 (EC 3.1.3.48), no gene assigned.
- m01365c → m00197c + m02040c. HMR_7621, no gene assigned.
- m00197c + m02040c → m00199c + m02578c. HMR_7622 (EC 3.5.3.15), no gene assigned.
- m00215c + m02040c → m00197c + m01288c. HMR_7624 (EC 3.2.2.19), no gene assigned.
- m02040c + m02496c → m01288c + m01365c. HMR_7626 (EC 3.2.2.19), no gene assigned.

Subsystem: Protein modification